Lipopolysaccharide Biosynthesis / Recycling in Escherichia coli str. K-12 substr. MG1655
Subsystem of ecoli_but (nlarusstone/cf_fba), a genome-scale metabolic model of Escherichia coli str. K-12 substr. MG1655. It holds 71 reactions and 56 genes.
The model file names no subsystems; reactions are grouped by the subsystem or pathway that their identifiers have in BiGG, VMH, KEGG or MetaCyc, so a group may be only a fragment of its pathway.

reaction | equation | compartment | EC | gene rule | PMID
enterobacterial common antigen transferase (flippase, cytoplasm to periplasm) | Undecaprenyl-diphospho N-acetylglucosamine-N-acetylmannosaminuronate-N-acetamido-4,6-dideoxy-D-galactose [cytoplasm] -> Undecaprenyl-diphospho N-acetylglucosamine-N-acetylmannosaminuronate-N-acetamido-4,6-dideoxy-D-galactose [periplasm] | several | - | wzxE [b3792] | -
enterobacterial common antigen polymerase (periplasm) | 2 Undecaprenyl-diphospho N-acetylglucosamine-N-acetylmannosaminuronate-N-acetamido-4,6-dideoxy-D-galactose -> (enterobacterial common antigen)x2 undecaprenyl-diphosphate + H+ + Undecaprenyl diphosphate | periplasm | - | wzyE [b3793] and wzzE [b3785] | -
enterobacterial common antigen polymerase (periplasm) | (enterobacterial common antigen)x2 undecaprenyl-diphosphate + Undecaprenyl-diphospho N-acetylglucosamine-N-acetylmannosaminuronate-N-acetamido-4,6-dideoxy-D-galactose -> (enterobacterial common antigen)x3 undecaprenyl-diphosphate + H+ + Undecaprenyl diphosphate | periplasm | - | wzyE [b3793] and wzzE [b3785] | -
enterobacterial common antigen polymerase (periplasm) | (enterobacterial common antigen)x3 undecaprenyl-diphosphate + Undecaprenyl-diphospho N-acetylglucosamine-N-acetylmannosaminuronate-N-acetamido-4,6-dideoxy-D-galactose -> (enterobacterial common antigen)x4 undecaprenyl-diphosphate + H+ + Undecaprenyl diphosphate | periplasm | - | wzyE [b3793] and wzzE [b3785] | -
enterobacterial common antigen (x4) O-antigen ligase (periplasm) | core oligosaccharide lipid A + (enterobacterial common antigen)x4 undecaprenyl-diphosphate -> (enterobacterial common antigen)x4 core oligosaccharide lipid A + H+ + Undecaprenyl diphosphate | periplasm | - | waaL [b3622] | -
enterobacterial common antigen (x4) core oligosaccharide lipid A transport via ABC system (periplasm to extracellular) | ATP [cytoplasm] + (enterobacterial common antigen)x4 core oligosaccharide lipid A [periplasm] + H2O [cytoplasm] -> ADP [cytoplasm] + (enterobacterial common antigen)x4 core oligosaccharide lipid A [extracellular] + H+ [cytoplasm] + Phosphate [cytoplasm] | several | - | lptA [b3200] and lptB [b3201] and lptC [b3199] and lptF [b4261] and lptG [b4262] | -
Lipid A core kinase (periplasm) | core oligosaccharide lipid A + Undecaprenyl diphosphate -> core oligosaccharide lipid A diphosphate + Undecaprenyl phosphate | periplasm | - | lpxT [b2174] | -
core oligosaccharide lipid A diphosphate transport via ABC system (periplasm to extracellular) | ATP [cytoplasm] + core oligosaccharide lipid A diphosphate [periplasm] + H2O [cytoplasm] -> ADP [cytoplasm] + core oligosaccharide lipid A diphosphate [extracellular] + H+ [cytoplasm] + Phosphate [cytoplasm] | several | - | lptA [b3200] and lptB [b3201] and lptC [b3199] and lptF [b4261] and lptG [b4262] | -
undecaprenyl phosphate transport (cytoplasm to periplasm) | Undecaprenyl phosphate [periplasm] -> Undecaprenyl phosphate [cytoplasm] | several | - | - | -
undecaprenyl phosphate-L-Ara4FN transferase | Undecaprenyl phosphate + uridine 5''-diphospho-{beta}-4-deoxy-4-formamido-L-arabinose -> undecaprenyl phosphate-4-amino-4-formyl-L-arabinose + UDP | cytoplasm | - | arnC [b2254] | -
undecaprenyl phosphate-L-Ara4FN formylase | H2O + undecaprenyl phosphate-4-amino-4-formyl-L-arabinose -> Formate + undecaprenyl phosphate-4-amino-4-deoxy-L-arabinose | cytoplasm | - | arnD [b2256] | -
transport (cytoplasm to periplasm) | undecaprenyl phosphate-4-amino-4-deoxy-L-arabinose [cytoplasm] -> undecaprenyl phosphate-4-amino-4-deoxy-L-arabinose [periplasm] | several | - | arnE [b4544] and arnF [b2258] | -
4-amino-4-deoxy-L-arabinotransferase (LPS lipid A modification, periplasmic face of membrane)) | core oligosaccharide lipid A + undecaprenyl phosphate-4-amino-4-deoxy-L-arabinose -> 4-Amino-4-deoxy-L-arabinose modified core oligosaccharide lipid A + Undecaprenyl phosphate | periplasm | - | arnT [b2257] | -
arabinose modified core oligosaccharide lipid A transport via ABC system (periplasm to extracellular) | 4-Amino-4-deoxy-L-arabinose modified core oligosaccharide lipid A [periplasm] + ATP [cytoplasm] + H2O [cytoplasm] -> 4-Amino-4-deoxy-L-arabinose modified core oligosaccharide lipid A [extracellular] + ADP [cytoplasm] + H+ [cytoplasm] + Phosphate [cytoplasm] | several | - | lptA [b3200] and lptB [b3201] and lptC [b3199] and lptF [b4261] and lptG [b4262] | -
KDO(2)-lipid IV A transport via ABC system (periplasm to extracellular) | ATP [cytoplasm] + H2O [cytoplasm] + KDO(2)-lipid IV(A) [periplasm] -> ADP [cytoplasm] + H+ [cytoplasm] + KDO(2)-lipid IV(A) [extracellular] + Phosphate [cytoplasm] | several | - | lptA [b3200] and lptB [b3201] and lptC [b3199] and lptF [b4261] and lptG [b4262] | -
3-deoxy -D-manno-octulosonic -acid 8-phosphate synthase | D-Arabinose 5-phosphate + H2O + Phosphoenolpyruvate -> 3-Deoxy-D-manno-octulosonate 8-phosphate + Phosphate | cytoplasm | 2.5.1.55 | kdsA [b1215] | -
3-deoxy-manno-octulosonate-8-phosphatase | H2O + 3-Deoxy-D-manno-octulosonate 8-phosphate -> 3-Deoxy-D-manno-2-octulosonate + Phosphate | cytoplasm | 3.1.3.45 | kdsC [b3198] | -
3-deoxy-manno-octulosonate cytidylyltransferase | CTP + 3-Deoxy-D-manno-2-octulosonate -> CMP-3-deoxy-D-manno-octulosonate + Diphosphate | cytoplasm | 2.7.7.38 | kdsB [b0918] | -
3-deoxy-D-manno-octulosonic acid transferase | CMP-3-deoxy-D-manno-octulosonate + 2,3,2'3'-Tetrakis(beta-hydroxymyristoyl)-D-glucosaminyl-1,6-beta-D-glucosamine 1,4'-bisphosphate -> CMP + H+ + KDO-lipid IV(A) | cytoplasm | 2.4.99.12 | waaA [b3633] | -
3-deoxy-D-manno-octulosonic acid transferase | CMP-3-deoxy-D-manno-octulosonate + KDO-lipid IV(A) -> CMP + H+ + KDO(2)-lipid IV(A) | cytoplasm | 2.4.99.13 | waaA [b3633] | -
Endotoxin Synthesis (lauroyl transferase) | Dodecanoyl-ACP (n-C12:0ACP) + KDO(2)-lipid IV(A) -> acyl carrier protein + KDO(2)-lipid IV(A) with laurate | cytoplasm | 2.3.1.241 | lpxL [b1054] | -
UDP-N-acetylglucosamine acyltransferase | (R)-3-Hydroxytetradecanoyl-[acyl-carrier protein] + UDP-N-acetyl-D-glucosamine <-> acyl carrier protein + UDP-3-O-(3-hydroxytetradecanoyl)-N-acetylglucosamine | cytoplasm | 2.3.1.129 | acpP [b1094] and lpxA [b0181] | -
UDP-3-O-acetylglucosamine deacetylase | H2O + UDP-3-O-(3-hydroxytetradecanoyl)-N-acetylglucosamine -> Acetate + UDP-3-O-(3-hydroxytetradecanoyl)-D-glucosamine | cytoplasm | 3.5.1.108 | lpxC [b0096] | -
UDP-3-O-(3-hydroxymyristoyl)glucosamine acyltransferase | (R)-3-Hydroxytetradecanoyl-[acyl-carrier protein] + UDP-3-O-(3-hydroxytetradecanoyl)-D-glucosamine -> acyl carrier protein + H+ + UDP-2,3-bis(3-hydroxytetradecanoyl)glucosamine | cytoplasm | 2.3.1.191 | lpxD [b0179] | -
Lipid A disaccaride synthase | 2,3-Bis(3-hydroxytetradecanoyl)-beta-D-glucosaminyl 1-phosphate + UDP-2,3-bis(3-hydroxytetradecanoyl)glucosamine -> H+ + Lipid A Disaccharide + UDP | cytoplasm | 2.4.1.182 | lpxB [b0182] | -
Tetraacyldisaccharide 4'kinase | ATP + Lipid A Disaccharide -> ADP + H+ + 2,3,2'3'-Tetrakis(beta-hydroxymyristoyl)-D-glucosaminyl-1,6-beta-D-glucosamine 1,4'-bisphosphate | cytoplasm | 2.7.1.130 | lpxK [b0915] | -
UDP-sugar hydrolase | H2O + UDP-2,3-bis(3-hydroxytetradecanoyl)glucosamine -> 2 H+ + 2,3-Bis(3-hydroxytetradecanoyl)-beta-D-glucosaminyl 1-phosphate + UMP | cytoplasm | 3.6.1.54 | lpxH [b0524] | -
Endotoxin Synthesis (myristoyl transferase) | KDO(2)-lipid IV(A) with laurate + Myristoyl-ACP (n-C14:0ACP) -> acyl carrier protein + KDO(2)-lipid (A) | cytoplasm | 2.3.1.243 | lpxM [b1855] | -
heptosyltransferase I (LPS core synthesis) | ADP-L-glycero-D-manno-heptose + KDO(2)-lipid (A) -> ADP + H+ + heptosyl-kdo2-lipidA | cytoplasm | 2.4 | waaC [b3621] | -
heptosyltransferase II (LPS core synthesis) | ADP-L-glycero-D-manno-heptose + heptosyl-kdo2-lipidA -> ADP + H+ + heptosyl-heptosyl-kdo2-lipidA | cytoplasm | 2 | waaF [b3620] | -
LPS heptose kinase I (LPS core synthesis) | ATP + heptosyl-heptosyl-kdo2-lipidA -> ADP + H+ + phospho-heptosyl-heptosyl-kdo2-lipidA | cytoplasm | - | waaP [b3630] | -
heptosyltransferase III (LPS core synthesis) | ADP-L-glycero-D-manno-heptose + phospho-heptosyl-heptosyl-kdo2-lipidA -> ADP + H+ + heptosyl-phospho-heptosyl-heptosyl-kdo2-lipidA | cytoplasm | - | waaQ [b3632] | -
LPS heptose kinase II (LPS core synthesis) | ATP + heptosyl-phospho-heptosyl-heptosyl-kdo2-lipidA -> ADP + H+ + phospho-heptosyl-phospho-heptosyl-heptosyl-kdo2-lipidA | cytoplasm | - | waaY [b3625] | -
3-deoxy-D-manno-octulosonic acid transferase III (LPS core biosynthesis) | CMP-3-deoxy-D-manno-octulosonate + phospho-heptosyl-phospho-heptosyl-heptosyl-kdo2-lipidA -> CMP + H+ + kdo-phospho-heptosyl-phospho-heptosyl-heptosyl-kdo2-lipidA | cytoplasm | - | waaZ [b3624] | -
rhamnosyltransferase I (LPS core biosynthesis) | dTDP-L-rhamnose + kdo-phospho-heptosyl-phospho-heptosyl-heptosyl-kdo2-lipidA -> dTDP + H+ + inner core oligosaccharide lipid A (E coli) | cytoplasm | - | waaS [b3629] | -
glucosyltransferase I (LPS core synthesis) | inner core oligosaccharide lipid A (E coli) + UDPglucose -> glucosyl-inner core oligosaccharide lipid A + H+ + UDP | cytoplasm | - | waaG [b3631] | -
galactosyltransferase I (LPS core synthesis) | glucosyl-inner core oligosaccharide lipid A + UDPglucose -> galactosyl-glucosyl-inner core oligosaccharide lipid A + H+ + UDP | cytoplasm | - | waaB [b3628] | -
glucosyltransferase II (LPS core synthesis) | galactosyl-glucosyl-inner core oligosaccharide lipid A + UDPglucose -> glucosyl-galactosyl-glucosyl-inner core oligosaccharide lipid A + H+ + UDP | cytoplasm | - | waaO [b3627] | -
glucosyltransferase III (LPS core synthesis) | glucosyl-galactosyl-glucosyl-inner core oligosaccharide lipid A + UDPglucose -> glucosyl-glucosyl-galactosyl-glucosyl-inner core oligosaccharide lipid A + H+ + UDP | cytoplasm | - | waaJ [b3626] | -
heptosyltransferase IV (LPS core synthesis) | ADP-L-glycero-D-manno-heptose + glucosyl-glucosyl-galactosyl-glucosyl-inner core oligosaccharide lipid A -> ADP + core oligosaccharide lipid A + H+ | cytoplasm | 2.4.1.56 | waaU [b3623] | -
core oligosaccharide lipid A transport via ABC system (periplasm) | ATP [cytoplasm] + core oligosaccharide lipid A [cytoplasm] + H2O [cytoplasm] -> ADP [cytoplasm] + core oligosaccharide lipid A [periplasm] + H+ [cytoplasm] + Phosphate [cytoplasm] | several | - | msbA [b0914] | -
core oligosaccharide lipid A transport via ABC system (periplasm to extracellular) | ATP [cytoplasm] + core oligosaccharide lipid A [periplasm] + H2O [cytoplasm] -> ADP [cytoplasm] + core oligosaccharide lipid A [extracellular] + H+ [cytoplasm] + Phosphate [cytoplasm] | several | - | lptA [b3200] and lptB [b3201] and lptC [b3199] and lptF [b4261] and lptG [b4262] | -
core oligosaccharide lipid A:hexadecanoate transferase (n-C16:0) (extracellular membrane) | core oligosaccharide lipid A + H+ + Hexadecanoate (n-C16:0) -> H2O + hepta-acylated core oligosaccharide lipid A (E. coli) | extracellular | - | pagP [b0622] | -
O16 anitgen (x4) ligase (periplasm) | core oligosaccharide lipid A + (O16 antigen)x4 undecaprenyl diphosphate -> H+ + (O16 antigen)x4 core oligosaccharide lipid A + Undecaprenyl diphosphate | periplasm | - | waaL [b3622] | -
O16 antigen (x4) core oligosaccharide lipid A transport via ABC system (periplasm to extracellular) | ATP [cytoplasm] + H2O [cytoplasm] + (O16 antigen)x4 core oligosaccharide lipid A [periplasm] -> ADP [cytoplasm] + H+ [cytoplasm] + (O16 antigen)x4 core oligosaccharide lipid A [extracellular] + Phosphate [cytoplasm] | several | - | lptA [b3200] and lptB [b3201] and lptC [b3199] and lptF [b4261] and lptG [b4262] | -
lipid A transport via ABC system (periplasm) | ATP [cytoplasm] + H2O [cytoplasm] + KDO(2)-lipid (A) [cytoplasm] -> ADP [cytoplasm] + H+ [cytoplasm] + KDO(2)-lipid (A) [periplasm] + Phosphate [cytoplasm] | several | - | msbA [b0914] | -
lipid A transport via ABC system (periplasm to extracellular) | ATP [cytoplasm] + H2O [cytoplasm] + KDO(2)-lipid (A) [periplasm] -> ADP [cytoplasm] + H+ [cytoplasm] + KDO(2)-lipid (A) [extracellular] + Phosphate [cytoplasm] | several | - | lptA [b3200] and lptB [b3201] and lptC [b3199] and lptF [b4261] and lptG [b4262] | -
Lipid A:hexadecanoate transferase (n-C16:0) (extracellular membrane) | H+ + Hexadecanoate (n-C16:0) + KDO(2)-lipid (A) -> H2O + hepta-acylated KDO(2)-lipid (A) | extracellular | - | pagP [b0622] | -
phosphoethanolamine transferase (c-C16:1) | KDO(2)-lipid (A) + phosphatidylethanolamine (dihexadec-9enoyl, n-C16:1) -> 1,2-Diacyl-sn-glycerol (dihexadec-9-enoyl, n-C16:1) + phosphoethanolamine KDO(2)-lipid (A) | periplasm | - | eptB [b3546] | -
phosphoethanolamine lipid A transport via ABC system (periplasm to extracellular) | ATP [cytoplasm] + phosphoethanolamine KDO(2)-lipid (A) [periplasm] + H2O [cytoplasm] -> ADP [cytoplasm] + phosphoethanolamine KDO(2)-lipid (A) [extracellular] + H+ [cytoplasm] + Phosphate [cytoplasm] | several | - | lptA [b3200] and lptB [b3201] and lptC [b3199] and lptF [b4261] and lptG [b4262] | -
phosphoethanolamine transferase (c-C16:1) | KDO(2)-lipid (A) + phosphatidylethanolamine (dioctadec-11-enoyl, n-C18:1) -> 1,2-Diacyl-sn-glycerol (dioctadec-11-enoyl, n-C18:1) + phosphoethanolamine KDO(2)-lipid (A) | periplasm | - | eptB [b3546] | -
Endotoxin Synthesis (palmitoleoyl ACP) | cis-hexadec-9-enoyl-[acyl-carrier protein] (n-C16:1) + KDO(2)-lipid IV(A) -> acyl carrier protein + KDO(2)-lipid IV(A) with palmitoleoyl | cytoplasm | - | lpxP [b2378] | -
Endotoxin Synthesis (myristoyl transferase) | KDO(2)-lipid IV(A) with palmitoleoyl + Myristoyl-ACP (n-C14:0ACP) -> acyl carrier protein + cold adapted KDO(2)-lipid (A) | cytoplasm | - | lpxM [b1855] | -
lipid (cold) A transport via ABC system (periplasm) | ATP [cytoplasm] + H2O [cytoplasm] + cold adapted KDO(2)-lipid (A) [cytoplasm] -> ADP [cytoplasm] + H+ [cytoplasm] + cold adapted KDO(2)-lipid (A) [periplasm] + Phosphate [cytoplasm] | several | - | msbA [b0914] | -
cold lipid A transport via ABC system (periplasm to extracellular) | ATP [cytoplasm] + H2O [cytoplasm] + cold adapted KDO(2)-lipid (A) [periplasm] -> ADP [cytoplasm] + H+ [cytoplasm] + cold adapted KDO(2)-lipid (A) [extracellular] + Phosphate [cytoplasm] | several | - | lptA [b3200] and lptB [b3201] and lptC [b3199] and lptF [b4261] and lptG [b4262] | -
rhamanosyl-N-acetylglucosamyl-undecaprenyl diphosphate O-acetyltransferase (LPS O16 antigen biosynthesis) | Acetyl-CoA + rhamanosyl-N-acetylglucosamyl-undecaprenyl diphosphate -> O-acetyl-rhamanosyl-N-acetylglucosamyl-undecaprenyl diphosphate + Coenzyme A | cytoplasm | - | wbbJ [b2033] | -
glucosyltransferase I (LPS O16 antigen biosynthesis) | O-acetyl-rhamanosyl-N-acetylglucosamyl-undecaprenyl diphosphate + UDPglucose -> glucosyl-O-acetyl-rhamanosyl-N-acetylglucosamyl-undecaprenyl diphosphate + H+ + UDP | cytoplasm | - | wbbK [b2032] | -
galactofuranosyltransferase (LPS O16 antigen biosynthesis) | glucosyl-O-acetyl-rhamanosyl-N-acetylglucosamyl-undecaprenyl diphosphate + UDP-D-galacto-1,4-furanose -> galactofuranosyl-glucosyl-O-acetyl-rhamanosyl-N-acetylglucosamyl-undecaprenyl diphosphate + H+ + UDP | cytoplasm | - | wbbI [b2034] | -
glucosyltransferase II (LPS O16 antigen biosynthesis) | galactofuranosyl-glucosyl-O-acetyl-rhamanosyl-N-acetylglucosamyl-undecaprenyl diphosphate + UDPglucose -> H+ + O16 antigen undecaprenyl diphosphate + UDP | cytoplasm | - | - | -
O16 antigen (flippase, cytoplasm to periplasm) | O16 antigen undecaprenyl diphosphate [cytoplasm] -> O16 antigen undecaprenyl diphosphate [periplasm] | several | - | rfbX [b2037] | -
O16 antigen polymerase (periplasm) | 2 O16 antigen undecaprenyl diphosphate -> H+ + (O16 antigen)x2 undecaprenyl diphosphate + Undecaprenyl diphosphate | periplasm | - | wbbH [b2035] and wzzB [b2027] | -
O16 antigen polymerase (periplasm) | (O16 antigen)x2 undecaprenyl diphosphate + O16 antigen undecaprenyl diphosphate -> H+ + (O16 antigen)x3 undecaprenyl diphosphate + Undecaprenyl diphosphate | periplasm | - | wbbH [b2035] and wzzB [b2027] | -
O16 antigen polymerase (periplasm) | (O16 antigen)x3 undecaprenyl diphosphate + O16 antigen undecaprenyl diphosphate -> H+ + (O16 antigen)x4 undecaprenyl diphosphate + Undecaprenyl diphosphate | periplasm | - | wbbH [b2035] and wzzB [b2027] | -
sedoheptulose 7-phosphate isomerase | Sedoheptulose 7-phosphate -> D-Glycero-D-manno-heptose 7-phosphate | cytoplasm | 5.3.1.28 | gmhA [b0222] | -
D-glycero-D-manno-heptose 7-phosphate kinase | ATP + D-Glycero-D-manno-heptose 7-phosphate -> ADP + D-Glycero-D-manno-heptose 1,7-bisphosphate + H+ | cytoplasm | - | hldE [b3052] | -
D-glycero-D-manno-heptose 1,7-bisphosphate phosphatase | D-Glycero-D-manno-heptose 1,7-bisphosphate + H2O -> D-Glycero-D-manno-heptose 1-phosphate + Phosphate | cytoplasm | - | gmhB [b0200] | -
D-glycero-D-manno-hepose 1-phosphate adenyltransferase | ATP + D-Glycero-D-manno-heptose 1-phosphate + H+ -> ADP-D-glycero-D-manno-heptose + Diphosphate | cytoplasm | 2.7.7.70 | hldE [b3052] | -
ADP-D-glycero-D-manno-heptose epimerase | ADP-D-glycero-D-manno-heptose -> ADP-L-glycero-D-manno-heptose | cytoplasm | 5.1.3.20 | rfaD [b3619] | -
UDP-glucuronate C-4'' decarboxylase | Nicotinamide adenine dinucleotide + UDP-D-glucuronate -> CO2 + Nicotinamide adenine dinucleotide - reduced + UDP-4-keto-pyranose | cytoplasm | 1.1.1.305 | arnA [b2255] | -
UDP-4''-ketopentose:UDP-4-amino-4-deoxy-L-arabinose aminotransferase | L-Glutamate + UDP-4-keto-pyranose <-> 2-Oxoglutarate + uridine 5''-diphospho-{beta}-4-deoxy-4-amino-L-arabinose | cytoplasm | 2.6.1.87 | arnB [b2253] | -
UDP-L-Ara4N formyltransferase | 10-Formyltetrahydrofolate + uridine 5''-diphospho-{beta}-4-deoxy-4-amino-L-arabinose -> H+ + 5,6,7,8-Tetrahydrofolate + uridine 5''-diphospho-{beta}-4-deoxy-4-formamido-L-arabinose | cytoplasm | 2.1.2.13 | arnA [b2255] | -